Arginine biosynthesis - Pandoraea sp. XY-2
KEGG pathway pand00220
Organism: Pandoraea sp. XY-2 (Prokaryotes > Bacteria > Betaproteobacteria > Pandoraea)
Derived from the reference map by orthology, which does not show that the pathway is active here.
Class: Metabolism > Amino acid metabolism

Ornithine biosynthesis, glutamate => ornithine (module M00028, complete in this genome)
Step 1: L-Glutamate => N-Acetyl-L-glutamate. Acetyl-CoA + L-Glutamate <=> CoA + N-Acetyl-L-glutamate (R00259, EC 2.3.1.1). Catalysed by amino-acid N-acetyltransferase: DRB87_01640; amino-acid N-acetyltransferase: DRB87_09585.
Step 2: N-Acetyl-L-glutamate => N-Acetyl-L-glutamate 5-phosphate. ATP + N-Acetyl-L-glutamate <=> ADP + N-Acetyl-L-glutamate 5-phosphate (R02649, EC 2.7.2.8). Catalysed by acetylglutamate kinase: argB (DRB87_01190).
Step 3: N-Acetyl-L-glutamate 5-phosphate => N-Acetyl-L-glutamate 5-semialdehyde. N-Acetyl-L-glutamate 5-semialdehyde + Orthophosphate + NADP+ <=> N-Acetyl-L-glutamate 5-phosphate + NADPH + H+ (R03443, EC 1.2.1.38). Catalysed by N-acetyl-gamma-glutamyl-phosphate reductase: argC (DRB87_03740), DRB87_04060.
Step 4: N-Acetyl-L-glutamate 5-semialdehyde => N-Acetylornithine. N-Acetylornithine + 2-Oxoglutarate <=> N-Acetyl-L-glutamate 5-semialdehyde + L-Glutamate (R02283, EC 2.6.1.11). Catalysed by acetylornithine/N-succinyldiaminopimelate aminotransferase: DRB87_17700.
Step 5: N-Acetylornithine => L-Ornithine. N-Acetylornithine + H2O <=> Acetate + L-Ornithine (R00669, EC 3.5.1.16). Catalysed by acetylornithine deacetylase: argE (DRB87_13040).

Arginine biosynthesis, ornithine => arginine (module M00844, complete in this genome)
Step 1: Carbamoyl phosphate + L-Ornithine => L-Citrulline. Carbamoyl phosphate + L-Ornithine <=> Orthophosphate + L-Citrulline (R01398, EC 2.1.3.3). Catalysed by ornithine carbamoyltransferase: argF (DRB87_17995).
Step 2: L-Citrulline + L-Aspartate => N-(L-Arginino)succinate. ATP + L-Citrulline + L-Aspartate <=> AMP + Diphosphate + N-(L-Arginino)succinate (R01954, EC 6.3.4.5). Catalysed by argininosuccinate synthase: DRB87_01795.
Step 3: N-(L-Arginino)succinate => L-Arginine + Fumarate. N-(L-Arginino)succinate <=> Fumarate + L-Arginine (R01086, EC 4.3.2.1). Catalysed by argininosuccinate lyase: argH (DRB87_05975).

Arginine biosynthesis, glutamate => acetylcitrulline => arginine (module M00845, partly present)
Step 1: L-Glutamate => N-Acetyl-L-glutamate. Reaction R00259 (DRB87_01640, DRB87_09585), as in step 1 of module M00028.
Step 2: N-Acetyl-L-glutamate => N-Acetyl-L-glutamate 5-phosphate. Reaction R02649 (argB), as in step 2 of module M00028.
Step 3: N-Acetyl-L-glutamate 5-phosphate => N-Acetyl-L-glutamate 5-semialdehyde. Reaction R03443 (argC, DRB87_04060), as in step 3 of module M00028.
Step 4: N-Acetyl-L-glutamate 5-semialdehyde => N-Acetylornithine. Reaction R02283 (DRB87_17700), as in step 4 of module M00028.
Step 5: N-Acetylornithine + Carbamoyl phosphate => N-Acetyl-L-citrulline. Carbamoyl phosphate + N-Acetylornithine <=> Orthophosphate + N-Acetyl-L-citrulline (R07245, EC 2.1.3.9). Catalysed by N-acetylornithine carbamoyltransferase: DRB87_02540.
Step 6: N-Acetyl-L-citrulline => L-Citrulline. N-Acetyl-L-citrulline + H2O <=> Acetate + L-Citrulline (R09107, EC 3.5.1.16). Catalysed by acetylornithine deacetylase: argE.
Step 7: L-Citrulline + L-Aspartate => N-(L-Arginino)succinate. Reaction R01954 (DRB87_01795), as in step 2 of module M00844.
Step 8: N-(L-Arginino)succinate => L-Arginine + Fumarate. Reaction R01086 (argH), as in step 3 of module M00844.

Ornithine-ammonia cycle (module M00978, partly present)
Step 1: Ammonia => L-Glutamine. ATP + L-Glutamate + Ammonia <=> ADP + Orthophosphate + L-Glutamine (R00253, EC 6.3.1.2). Catalysed by glutamine synthetase: glnA (DRB87_09450).
Step 2: L-Glutamine => Carbamoyl phosphate. 2 ATP + L-Glutamine + HCO3- + H2O <=> 2 ADP + Orthophosphate + L-Glutamate + Carbamoyl phosphate (R00575, EC 6.3.5.5). Catalysed by carbamoyl-phosphate synthase small subunit: DRB87_15190.
Step 3: Carbamoyl phosphate => L-Citrulline. Reaction R01398 (argF), as in step 1 of module M00844.
Step 4: L-Citrulline => N-(L-Arginino)succinate. Reaction R01954 (DRB87_01795), as in step 2 of module M00844.
Step 5: N-(L-Arginino)succinate => L-Arginine. Reaction R01086 (argH), as in step 3 of module M00844.
Step 6: L-Arginine => CO2 + Ammonia. Reaction R13308. No gene is listed for this step.

Further reactions
  L-Glutamate <=> Ammonia. L-Glutamate + NAD+ + H2O <=> 2-Oxoglutarate + Ammonia + NADH + H+ (R00243, EC 1.4.1.2). Catalysed by glutamate dehydrogenase: DRB87_15415.
  L-Glutamine => Ammonia. L-Glutamine + H2O <=> L-Glutamate + Ammonia (R00256, EC 6.3.5.5). Catalysed by carbamoyl-phosphate synthase small subunit: DRB87_15190.
  Urea => Ammonia + HCO3-. Urea + 2 H2O <=> HCO3- + 2 Ammonia (R13420, EC 3.5.1.5). Catalysed by urease subunit alpha: ureC (DRB87_01425); urease subunit beta: DRB87_01430; urease subunit gamma: DRB87_01440.
  2-Oxoglutarate => L-Glutamate. L-Alanine + 2-Oxoglutarate <=> Pyruvate + L-Glutamate (R00258, EC 2.6.1.2). Catalysed by alanine-synthesizing transaminase: DRB87_09935.
  2-Oxoglutarate => L-Glutamate. L-Aspartate + 2-Oxoglutarate <=> Oxaloacetate + L-Glutamate (R00355, EC 2.6.1.1). Catalysed by aspartate aminotransferase: DRB87_00155.

Compounds on the reference map, across all species
CO2; Ammonia; L-Glutamate; 2-Oxoglutarate; L-Aspartate; L-Arginine; L-Glutamine; L-Ornithine; Urea; Fumarate; Carbamoyl phosphate; L-Citrulline; N-Acetylornithine; N-Acetyl-L-glutamate; Urea-1-carboxylate; N-Acetyl-L-glutamate 5-semialdehyde; N-(L-Arginino)succinate; N-Acetyl-L-glutamate 5-phosphate; N-Acetyl-L-citrulline; LysW-L-glutamate; LysW-L-glutamyl 5-phosphate; LysW-L-glutamate 5-semialdehyde; LysW-L-ornithine

Modules complete in this genome
  Ornithine biosynthesis, glutamate => ornithine (M00028)
  Arginine biosynthesis, ornithine => arginine (M00844)

Related pathways
  Citrate cycle (TCA cycle); Pyrimidine metabolism; Alanine, aspartate and glutamate metabolism; Arginine and proline metabolism; D-Amino acid metabolism; Nitrogen metabolism
